One subsystem of Model Exported from COBRA Toolbox (emilpaulitz/PCM), a genome-scale metabolic model of an organism or community that the file does not name: 4 reactions and 4 genes.

- Adenosine 5-triphosphate + dADP + 0.00284732 prot_G01449 -> Adenosine 5-diphosphate + dATP in the chloroplast. ATP:dADP phosphotransferase (EC 2.7.4.6), encoded by ATTsu_0_5G62040. Rhea 27674, 27675; KEGG R01137; MetaNetX MNXR101940.
- Adenosine 5-triphosphate + H+, proton + dGDP + 0.00342846 prot_O49203 -> Adenosine 5-diphosphate + dGTP in the chloroplast. ATP:dGDP phosphotransferase (EC 2.7.4.6), encoded by At4g11010. Rhea 27690, 27691; KEGG R01857; MetaNetX MNXR96118.
- Adenosine 5-triphosphate + H+, proton + dGDP + 0.00343365 prot_Q8LAH8 -> Adenosine 5-diphosphate + dGTP in the chloroplast. ATP:dGDP phosphotransferase (EC 2.7.4.6), encoded by At4g23900. Rhea 27690, 27691; KEGG R01857; MetaNetX MNXR96118.
- Adenosine 5-triphosphate + H+, proton + dGDP + 0.00340394 prot_O64903 -> Adenosine 5-diphosphate + dGTP in the chloroplast. ATP:dGDP phosphotransferase (EC 2.7.4.6), encoded by At5g63310. Rhea 27690, 27691; KEGG R01857; MetaNetX MNXR96118.

Subsystem: MetaCyc:purine deoxyribonucleosides salvage